C5-Branched dibasic acid metabolism in Rhizobium leguminosarum bv. trifolii (strain WSM2304)
Subsystem of Path2Models BMID000000140378, a genome-scale metabolic model of Rhizobium leguminosarum bv. trifolii (strain WSM2304). It holds 6 reactions and 13 genes.
The model assigns no subsystems; reactions are grouped by the KEGG pathway of their KEGG reaction, so a group may be only a fragment of its pathway. Arrows are two-way because the pipeline did not curate directions.

reaction | equation | compartment | EC | gene rule | PMID
R03898 | H2O + citraconate(2-) <-> D-erythro-3-methylmalate(2-) | intracellular | 4.2.1.35 | Rleg2_3759 or Rleg2_3898 | -
(2R,3S)-3-methylmalate:NAD+ oxidoreductase | NADH(2-) + CO(2) + 2-oxobutanoate <-> D-erythro-3-methylmalate(2-) + NAD(+) | intracellular | 1.1.1.85, 1.1.1.n5 | Rleg2_3900 | -
(R)-2-Methylmalate hydro-lyase | H2O + citraconate(2-) <-> D-citramalate(2-) | intracellular | 4.2.1.35 | Rleg2_3759 or Rleg2_3898 | -
pyruvate:pyruvate acetaldehydetransferase (decarboxylating) | H(+) + 2 pyruvate <-> CO(2) + 2-acetyllactate | intracellular | 2.2.1.6, 4.1.3.18 | Rleg2_2531 or Rleg2_2532 or Rleg2_2625 or Rleg2_5385 or MetaCyc_GJB3_2311_MONOMER or MetaCyc_GJB3_2565_MONOMER or MetaCyc_GJB3_2566_MONOMER | -
4-hydroxy-4-methyl-2-oxoglutarate pyruvate-lyase (pyruvate-forming) | 2 pyruvate <-> 4-hydroxy-4-methyl-2-oxoglutarate(2-) | intracellular | 4.1.3.17 | Rleg2_4544 | -
Itaconate:CoA ligase (ADP-forming) | CoA + itaconate(2-) + ATP <-> itaconyl-CoA(5-) + ADP + phosphate | intracellular | 6.2.1.5 | Rleg2_3682 or Rleg2_3684 | -

Genes: Rleg2_3759, Rleg2_3898, Rleg2_3900, Rleg2_2531, Rleg2_2532, Rleg2_2625, Rleg2_5385, MetaCyc_GJB3_2311_MONOMER, MetaCyc_GJB3_2565_MONOMER, MetaCyc_GJB3_2566_MONOMER, Rleg2_4544, Rleg2_3682, Rleg2_3684